Oscillatoria_nigro-viridis_PCC_7112_net_KBase_model (jackmeersman/ComputationalBiologyResearch), a genome-scale metabolic model of an organism or community that the file does not name: subsystems with one or two reactions
The model file names no subsystems; reactions are grouped by the subsystem or pathway that their identifiers have in BiGG, VMH, KEGG or MetaCyc, so a group may be only a fragment of its pathway.

Sphingolipid metabolism
1. beta-D-Galactosyl-1,4-beta-D-glucosylceramide galactohydrolase (rxn11567_c0), EC 3.2.1.23
   H2O + LacCer <=> Galactose + Glucocerebroside  (cytosol_0)
   Genes: kb|g.26006.CDS.6499
2. beta-D-Galactosyl-1,4-beta-D-glucosylceramide galactohydrolase (rxn02409_c0), EC 3.2.1.23
   H2O + LacCer <=> beta D-Galactose + Glucocerebroside  (cytosol_0)
   Genes: kb|g.26006.CDS.6499

Biosynthesis of siderophore group nonribosomal peptides
1. Isochorismate pyruvate-hydrolase (rxn02177_c0), EC 3.3.2.1
   H2O + Isochorismate => Pyruvate + 2,3-Dihydroxy-2,3-dihydrobenzoate  (cytosol_0)
   Genes: kb|g.26006.CDS.3457

Flavone and flavonol biosynthesis
1. UDP apiose apigenin 7 O beta D glucoside 2 O beta D apiofuranosyltransferase (rxn03120_c0), EC 2.4.2.25
   UDP-apiose + Cosmetin <=> UDP + Apiin  (cytosol_0)
   Genes: kb|g.26006.CDS.4317
2. S Adenosyl L methionine 5 7 4 trihydroxyflavone 4 O methyltransferase (rxn02548_c0), EC 2.1.1.75
   S-Adenosyl-L-methionine + Apigenin <=> S-Adenosyl-homocysteine + H+ + Acacetin  (cytosol_0)
   Genes: kb|g.26006.CDS.6648

superpathway of chorismate metabolism
1. 1,4-dihydroxy-2-naphthoate octaprenyltransferase (rxn08333_c0), EC 2.5.1.74
   1-4-Dihydroxy-2-naphthoate + Farnesylfarnesylgeraniol => CO2 + PPi + 2-Demethylmenaquinol 8  (cytosol_0)
   Genes: kb|g.26006.CDS.6026
2. GTP 7,8-8,9-dihydrolase (rxn00299_c0), EC 3.5.4.16
   H2O + GTP => Formate + H+ + 7,8-Dihydroneopterin 3'-triphosphate  (cytosol_0)
   Genes: kb|g.26006.CDS.6932 or kb|g.26006.CDS.1025

superpathway of purines degradation in plants
1. Guanosine aminohydrolase (rxn01547_c0), EC 3.5.4.15
   H2O + H+ + Guanosine <=> NH3 + Xanthosine  (cytosol_0)
   Genes: kb|g.26006.CDS.6319

(aminomethyl)phosphonate degradation
1. diphosphate phosphohydrolase (rxn00001_c0), EC 3.6.1.1
   H2O + PPi => 2 Phosphate + H+  (cytosol_0)
   Genes: kb|g.26006.CDS.176

Chlorocyclohexane and chlorobenzene degradation
1. 3-oxoadipate:NAD(P)+ oxidoreductase (rxn04663_c0), EC 1.3.1.32
   2 NADH + H+ + 2,5-Dichloro-4-oxohex-2-enedioate <=> 2 NAD + Cl- + 2-Chloro-3-oxoadipate  (cytosol_0)
   Genes: kb|g.26006.CDS.4310
2. rxn06904 (rxn06904_c0), EC 1.3.1.32
   NADH + 2-Chloromaleylacetate <=> NAD + Cl- + Maleylacetate  (cytosol_0)
   Genes: kb|g.26006.CDS.4310

Phosphonate and phosphinate metabolism
1. CTP:ethanolamine-phosphate cytidylyltransferase (rxn02961_c0), EC 2.7.7.14
   CTP + Ciliatine <=> PPi + H+ + CMPciliatine  (cytosol_0)
   Genes: kb|g.26006.CDS.6491 or kb|g.26006.CDS.7863

anaerobic aromatic compound degradation (Thauera aromatica)
1. rxn03872 (rxn03872_c0), EC 3.1.2.-, 3.7.1.21
   H2O + 6-Oxo-2-hydroxycyclohexane-1-carboxyl-CoA <=> H+ + 3-Hydroxypimelyl-CoA  (cytosol_0)
   Genes: kb|g.26006.CDS.4855

iron reduction and absorption
1. Fe2 NAD oxidoreductase (rxn00068_c0), EC 1.16.1.7
   NAD + H+ + 2 Fe2+ <=> NADH + 2 fe3  (cytosol_0)
   Genes: kb|g.26006.CDS.7355 or kb|g.26006.CDS.5466

Ascorbate and aldarate metabolism
1. galactarate hydro lyase 5 dehydro 4 deoxy D glucarate forming (rxn03887_c0), EC 4.2.1.42
   D-Mucic acid => H2O + 5-Dehydro-4-deoxy-D-glucarate  (cytosol_0)
   Genes: kb|g.26006.CDS.3906 or kb|g.26006.CDS.2667 or kb|g.26006.CDS.5929
2. 2-Dehydro-3-deoxy-L-arabinonate hydro-lyase (rxn01633_c0), EC 4.2.1.141, 4.2.1.43
   2-Dehydro-3-deoxy-L-pentonate => H2O + 2,5-Dioxopentanoate  (cytosol_0)
   Genes: kb|g.26006.CDS.6902

pyruvate fermentation to opines
1. N D 1 carboxyethyl beta alanine NAD oxidoreductase beta alanine forming (rxn00655_c0), EC 1.5.1.26
   H2O + NAD + beta-Alanopine <=> NADH + Pyruvate + H+ + beta-Alanine  (cytosol_0)
   Genes: kb|g.26006.CDS.7428 or kb|g.26006.CDS.499

poly(ribitol phosphate) wall teichoic acid biosynthesis I (B. subtilis)
1. UDP N acetyl D mannosamine N acetyl beta D glucosaminyldiphosphoundecaprenol beta 1 4 N acetylmannosaminyltransferase (rxn03852_c0), EC 2.4.1.187
   UDP-N-acetyl-D-mannosamine + Undecaprenyl diphospho N-acetyl-glucosamine <=> UDP + N-Acetyl-beta-D-mannosaminyl-1,4-N-acetyl-D- glucosaminyldiphosphoundecaprenol  (cytosol_0)
   Genes: kb|g.26006.CDS.4504 or kb|g.26006.CDS.6295

Cyanoamino acid metabolism
1. (5-Glutamyl)-peptide:amino-acid 5-glutamyltransferase (rxn02791_c0), EC 2.3.2.2
   L-Glutamate + L-3-Cyanoalanine <=> H2O + gamma-Glutamyl-beta-cyanoalanine  (cytosol_0)
   Genes: kb|g.26006.CDS.7040
2. (Z)-phenylacetaldehyde-oxime hydro-lyase (rxn07454_c0), EC 4.99.1.7
   (Z)-Phenylacetaldehyde oxime <=> H2O + Benzyl cyanide  (cytosol_0)
   Genes: kb|g.26006.CDS.2956

fructan biosynthesis
1. sucrose sucrose 1 beta D fructosyltransferase (rxn00012_c0), EC 2.4.1.99
   2 Sucrose <=> D-Glucose + 1F-beta-D-Fructosylsucrose  (cytosol_0)
   Genes: kb|g.26006.CDS.7522

citrate lyase activation
1. ATP 3 dephospho CoA 5 triphosphoribosyltransferase (rxn09320_c0), EC 2.4.2.52, 2.7.8.25
   ATP + Dephospho-CoA <=> Adenine + 2'-(5''-triphosphoribosyl)-3'-dephospho-CoA  (cytosol_0)
   Genes: kb|g.26006.CDS.6065 or kb|g.26006.CDS.7634

Butirosin and neomycin biosynthesis
1. FMNH2:NAD+ oxidoreductase (rxn03974_c0), EC 1.5.1.-, 1.5.1.29, 1.5.1.39
   NADH + FMN + 2 H+ => NAD + FMNH2  (cytosol_0)
   Genes: kb|g.26006.CDS.3643

catechol degradation to beta-ketoadipate
1. 2,5-Dihydro-5-oxofuran-2-acetate lyase (decyclizing) (rxn02782_c0), EC 5.5.1.1
   Muconolactone <=> H+ + cis,cis-Muconate  (cytosol_0)
   Genes: kb|g.26006.CDS.1274

superpathway of phospholipid biosynthesis I (bacteria)
1. acyl CoA sn glycerol 3 phosphate 1 O acyltransferase (rxn10204_c0), EC 2.3.1.15
   Glycerol-3-phosphate + strcoa => CoA + 1-octadecanoyl-sn-glycerol 3-phosphate  (cytosol_0)
   Genes: (kb|g.26006.CDS.6109) and (kb|g.26006.CDS.1945)

Clavulanic acid biosynthesis
1. rxn03762 (rxn03762_c0), EC 2.5.1.66
   L-Arginine + Glyceraldehyde3-phosphate <=> Phosphate + H+ + L-N2-(2-Carboxyethyl)arginine  (cytosol_0)
   Genes: kb|g.26006.CDS.418

Arachidonic acid metabolism
1. Glutathione: 15-HPETE oxidoreductase (rxn04841_c0), EC 1.11.1.9
   2 GSH + 15(S)-HPETE <=> H2O + Oxidized glutathione + 15(S)-HETE  (cytosol_0)
   Genes: kb|g.26006.CDS.5685
2. Glutathione: 5-HPETE oxidoreductase (rxn04840_c0), EC 1.11.1.9
   2 GSH + 5(S)-HPETE <=> H2O + Oxidized glutathione + 5-HETE  (cytosol_0)
   Genes: kb|g.26006.CDS.5685

Ether lipid metabolism
1. rxn07261 (rxn07261_c0), EC 2.7.8.1
   CMP + 2 H+ + Plasmenylethanolamine <=> CDPethanolamine + 1-Alkenyl-2-acylglycerol  (cytosol_0)
   Genes: kb|g.26006.CDS.2489
2. CDPethanolamine 1 alkyl 2 acylglycerol ethanolaminephosphotransferase (rxn07100_c0), EC 2.7.8.1
   CDPethanolamine + 1-Alkyl-2-acylglycerol <=> CMP + 2 H+ + 1-Alkyl-2-acylglycerophosphoethanolamine  (cytosol_0)
   Genes: kb|g.26006.CDS.2489

Lipoic acid metabolism
1. ATP:lipoate adenylyltransferase (rxn07584_c0), EC 2.7.7.63
   ATP + Lipoate <=> PPi + Lipoyl-AMP  (cytosol_0)
   Genes: kb|g.26006.CDS.4522

Isoquinoline alkaloid biosynthesis
1. reticuline NADP oxidoreductase (rxn03211_c0), EC 1.5.1.27
   NADPH + 1,2-Dehydroreticuline <=> NADP + (R)-Reticuline  (cytosol_0)
   Genes: kb|g.26006.CDS.2612

succinoglycan biosynthesis
1. UDP galactose:undecaprenyl-phosphate galactose phosphotransferase (rxn01119_c0), EC 2.7.8.6
   UDP-galactose + Undecaprenylphosphate <=> UMP + alpha-D-Galactosyl-diphosphoundecaprenol  (cytosol_0)
   Genes: kb|g.26006.CDS.2953 or kb|g.26006.CDS.6906

Indole alkaloid biosynthesis
1. S Adenosyl L methionine 16 methoxy 2 3 dihydro 3 hydroxytabersonine N methyltransferase (rxn02819_c0), EC 2.1.1.99
   S-Adenosyl-L-methionine + 16-Methoxy-2,3-dihydro-3-hydroxytabersonine <=> S-Adenosyl-homocysteine + H+ + Deacetoxyvindoline  (cytosol_0)
   Genes: kb|g.26006.CDS.7395

2-deoxy-D-glucose 6-phosphate degradation
1. 2-Deoxy-D-glucose 6-phosphate phosphohydrolase (rxn01883_c0), EC 3.1.3.68
   H2O + 2-Deoxy-D-glucose 6-phosphate <=> Phosphate + H+ + 2-Deoxy-D-glucose  (cytosol_0)
   Genes: kb|g.26006.CDS.3635

superoxide radicals degradation
1. Superoxide:superoxide oxidoreductase (rxn00206_c0), EC 1.15.1.1
   2 H+ + 2 O2- => O2 + H2O2  (cytosol_0)
   Genes: ((kb|g.26006.CDS.571)) or ((kb|g.26006.CDS.6901))

Polycyclic aromatic hydrocarbon degradation
1. rxn03921 (rxn03921_c0), EC 1.2.1.-
   H2O + NAD + 1-Hydroxy-2-naphthaldehyde <=> NADH + 2 H+ + 1-Hydroxy-2-naphthoate  (cytosol_0)
   Genes: kb|g.26006.CDS.7215
2. 2 formylbenzoate NAD oxidoreductase (rxn03915_c0), EC 1.2.1.78
   H2O + NAD + o-Formylbenzoic acid <=> NADH + 2 H+ + Phthalate  (cytosol_0)
   Genes: kb|g.26006.CDS.7215

Butanoate metabolism
1. Acetoin racemase (rxn02115_c0), EC 5.1.2.4
   ACTN <=> (S)-Acetoin  (cytosol_0)
   Genes: kb|g.26006.CDS.7484
2. Acetoacetate:CoA ligase (AMP-forming) (rxn00988_c0), EC 6.2.1.16
   ATP + CoA + Acetoacetate => PPi + AMP + H+ + Acetoacetyl-CoA  (cytosol_0)
   Genes: kb|g.26006.CDS.6570 or kb|g.26006.CDS.1547 or kb|g.26006.CDS.4322 or kb|g.26006.CDS.6860 or kb|g.26006.CDS.7400 or kb|g.26006.CDS.5478 or kb|g.26006.CDS.4361 or kb|g.26006.CDS.1611 or kb|g.26006.CDS.6490 or kb|g.26006.CDS.1057 or kb|g.26006.CDS.6630 or kb|g.26006.CDS.6667 or kb|g.26006.CDS.686 or kb|g.26006.CDS.6358 or kb|g.26006.CDS.1628 or kb|g.26006.CDS.1416 or kb|g.26006.CDS.2173 or kb|g.26006.CDS.6545 or kb|g.26006.CDS.1843 or kb|g.26006.CDS.6920

rubber biosynthesis
1. Farnesyl diphosphate Isopentenyl diphosphate farnesyl cistransferase (rxn03843_c0), EC 2.5.1.-
   Isopentenyldiphosphate + Farnesyldiphosphate => PPi + H+ + trans,trans,cis-Geranylgeranyl diphosphate  (cytosol_0)
   Genes: kb|g.26006.CDS.3785

Lipid A-core biosynthesis (E. coli K-12)
1. heptosyltransferase I (LPS core synthesis) (rxn08710_c0), EC 2.4.-.-
   kdo2-lipid a + ADP-L-glycero-D-manno-heptose + 3 H+ => heptosyl-kdo2-lipidA + ADP  (cytosol_0)
   Genes: unknown gene
2. heptosyltransferase II (LPS core synthesis) (rxn08711_c0), EC 2.-.-.-
   ADP-L-glycero-D-manno-heptose + heptosyl-kdo2-lipidA <=> ADP + heptosyl-heptosyl-kdo2-lipidA  (cytosol_0)
   Genes: kb|g.26006.CDS.5173

sophoraflavanone G biosynthesis
1. dimethylallyl-diphosphate:leachianone-G 2''-dimethylallyltransferase (rxn14090_c0), EC 2.5.1.71
   DMAPP + Leachianone G <=> PPi + H+ + Sophoraflavanone G  (cytosol_0)
   Genes: kb|g.26006.CDS.596

Fatty Acid Degradation
1. primary_alcohol:NAD+ oxidoreductase (rxn05871_c0), EC 1.1.1.1, 1.1.1.71
   NAD + 1-Alcohol <=> NADH + H+ + RCHO  (cytosol_0)
   Genes: kb|g.26006.CDS.6009 or kb|g.26006.CDS.2120

erythro-tetrahydrobiopterin biosynthesis I
1. rxn11742 (rxn11742_c0), EC 1.1.1.153
   2 NADP + Tetrahydrobiopterin <=> 2 NADPH + 2 H+ + 6-Pyruvoyltetrahydropterin  (cytosol_0)
   Genes: kb|g.26006.CDS.1397

formaldehyde oxidation II (glutathione-dependent)
1. S-(hydroxymethyl)glutathione:NADP+ oxidoreductase (rxn04938_c0), EC 1.1.1.284
   NADP + S-(Hydroxymethyl)glutathione <=> NADPH + H+ + S-Formylglutathione  (cytosol_0)
   Genes: kb|g.26006.CDS.4763

heterolactic fermentation
1. rxn11040 (rxn11040_c0), EC 1.1.1.343, 1.1.1.44
   NAD + 6-Phospho-D-gluconate <=> NADH + CO2 + D-Ribulose5-phosphate  (cytosol_0)
   Genes: kb|g.26006.CDS.3865

superpathway of phospholipid biosynthesis II (plants)
1. CTP:N-methylethanolamine-phosphate cytidylyltransferase (rxn02421_c0), EC 2.7.7.57
   CTP + N-Methylethanolamine phosphate <=> PPi + CDP-N-methylethanolamine  (cytosol_0)
   Genes: kb|g.26006.CDS.5439

ATP biosynthesis
1. F1 ATPase (rxn10042_c0), EC 3.6.3.14, 7.1.2.2
   ADP [cytosol_0] + Phosphate [cytosol_0] + 4 H+ [extracellular_0] <=> H2O [cytosol_0] + ATP [cytosol_0] + 3 H+ [cytosol_0]
   Genes: (kb|g.26006.CDS.2905) and (kb|g.26006.CDS.2107) and (kb|g.26006.CDS.2880) and (kb|g.26006.CDS.1977) and (kb|g.26006.CDS.1828) and (kb|g.26006.CDS.2049)

adenosylcobalamin biosynthesis II (aerobic)
1. S-adenosyl-L-methionine:uroporphyrinogen-III C-methyltransferase (rxn05005_c0), EC 2.1.1.107
   S-Adenosyl-L-methionine + UroporphyrinogenIII <=> S-Adenosyl-homocysteine + H+ + Precorrin 1  (cytosol_0)
   Genes: kb|g.26006.CDS.3933 or kb|g.26006.CDS.5583
2. S-adenosyl-L-methionine:precorrin-1 C-methyltransferase (rxn05006_c0), EC 2.1.1.107
   S-Adenosyl-L-methionine + Precorrin 1 <=> S-Adenosyl-homocysteine + Precorrin 2  (cytosol_0)
   Genes: kb|g.26006.CDS.5583 or kb|g.26006.CDS.3933

D-Alanine metabolism
1. alanine racemase (rxn00283_c0), EC 5.1.1.1
   L-Alanine <=> D-Alanine  (cytosol_0)
   Genes: kb|g.26006.CDS.2956
2. D-AlanineD-Alanine ligase (ADP-forming) (rxn00851_c0), EC 6.3.2.4
   ATP + 2 D-Alanine => H+ + Ala-Ala + ADP + Phosphate  (cytosol_0)
   Genes: unknown gene

Penicillin and cephalosporin biosynthesis
1. Penicillin hydrolase (rxn07099_c0), EC 3.5.2.6
   H2O + Penam <=> H+ + Penicilloic acid  (cytosol_0)
   Genes: kb|g.26006.CDS.1168 or kb|g.26006.CDS.5713 or kb|g.26006.CDS.6513 or kb|g.26006.CDS.2174

Caprolactam degradation
1. Cyclohexylamine:oxygen oxidoreductase (deaminating) (rxn01600_c0), EC 1.4.3.12
   H2O + O2 + Cyclohexanamine <=> NH3 + H2O2 + Cyclohexanone  (cytosol_0)
   Genes: kb|g.26006.CDS.5070

superpathway of methylglyoxal degradation
1. D-lactate dehydrogenase (rxn08783_c0), EC 1.1.-.-, 1.1.2.4, 1.1.5.-
   D-Lactate + Ubiquinone-8 => Pyruvate + Ubiquinol-8  (cytosol_0)
   Genes: kb|g.26006.CDS.184

aerobic respiration I (cytochrome c)
1. dihydronicotinamide adenine dinucleotide coenzyme Q reductase (rxn08975_c0), EC 1.6.5.2, 1.6.5.3, 1.6.5.9
   NADH + H+ + Ubiquinone-8 => NAD + Ubiquinol-8  (cytosol_0)
   Genes: kb|g.26006.CDS.1068 or kb|g.26006.CDS.6663 or kb|g.26006.CDS.2522
2. fumarate reductase complex ie FRD involved in anaerobic respiration repressed in aerobic respiration (rxn09272_c0), EC 1.3.5.1, 1.3.99.1
   Succinate + Ubiquinone-8 <=> Fumarate + Ubiquinol-8  (cytosol_0)
   Genes: ((kb|g.26006.CDS.637)) or ((kb|g.26006.CDS.637) and (kb|g.26006.CDS.4936))

4-hydroxyphenylacetate degradation
1. 5-Oxopent-3-ene-1,2,5-tricarboxylate carboxy-lyase (rxn02884_c0), EC 4.1.1.68
   H+ + 5-Carboxy-2-oxohept-3-enedioate <=> CO2 + 2-Oxohept-3-enedioate  (cytosol_0)
   Genes: kb|g.26006.CDS.168

lactose degradation II
1. 3-Ketolactose galactohydrolase (rxn03273_c0), EC 3.2.1.23
   H2O + 3-Ketolactose <=> beta-D-Glucose + 3-Keto-beta-D-galactose  (cytosol_0)
   Genes: kb|g.26006.CDS.6499

ophiobolin F biosynthesis
1. geranylgeranyl diphosphate isopentenyl diphosphate transtransferase (rxn05287_c0), EC 2.5.1.81
   Isopentenyldiphosphate + Geranylgeranyl diphosphate => PPi + H+ + pendp  (cytosol_0)
   Genes: kb|g.26006.CDS.5147

Sulfur metabolism
1. adenosine 3 5 bisphosphate sulfite oxidized thioredoxin oxidoreductase 3 phosphoadenosine 5 phosphosulfate forming (rxn05239_c0), EC 1.8.4.8
   3-phosphoadenylylsulfate + trdrd => Adenosine 3-5-bisphosphate + H+ + Sulfite + trdox  (cytosol_0)
   Genes: (kb|g.26006.CDS.1963) and (kb|g.26006.CDS.1963)

enterobacterial common antigen biosynthesis
1. UDP N acetyl D glucosamine undecaprenyl phosphate N acetyl D glucosamine phosphotransferase (rxn08040_c0), EC 2.7.8.33
   UDP-N-acetylglucosamine + Undecaprenylphosphate <=> UMP + Undecaprenyl diphospho N-acetyl-glucosamine  (cytosol_0)
   Genes: kb|g.26006.CDS.2345

Fluorobenzoate degradation
1. 2-maleylacetate:NAD+ oxidoreductase (rxn07595_c0), EC 1.3.1.32
   NADH + 2-Bromomaleylacetate <=> NAD + HBr + Maleylacetate  (cytosol_0)
   Genes: kb|g.26006.CDS.4310

Selenocompound metabolism
1. ATP:selenide, water phosphotransferase (rxn02569_c0), EC 2.7.9.3
   H2O + ATP + Selenide <=> Phosphate + AMP + 2 H+ + Selenophosphate  (cytosol_0)
   Genes: ((kb|g.26006.CDS.3492)) or ((kb|g.26006.CDS.1430))

Metabolism of xenobiotics by cytochrome P450
1. Trichloroethanol:NAD+ oxidoreductase (rxn04908_c0), EC 1.1.1.1
   NADH + H+ + Chloral hydrate <=> H2O + NAD + Trichloroethanol  (cytosol_0)
   Genes: kb|g.26006.CDS.2120 or kb|g.26006.CDS.6009

Retinol metabolism
1. Retinol:NAD+ oxidoreductase (rxn01530_c0), EC 1.1.1.1, 1.1.1.105
   NAD + Retinol <=> NADH + H+ + Retinal  (cytosol_0)
   Genes: kb|g.26006.CDS.6009 or kb|g.26006.CDS.2120

Zeatin biosynthesis
1. 2-Isopentenyl-diphosphate:ATP delta2-isopentenyltransferase (rxn07841_c0), EC 2.5.1.-, 2.5.1.112
   ATP + DMAPP <=> PPi + H+ + Isopentenyl-ATP  (cytosol_0)
   Genes: kb|g.26006.CDS.1876
2. 2-Isopentenyl-diphosphate:ADP delta2-isopentenyltransferase (rxn07842_c0), EC 2.5.1.-, 2.5.1.112
   ADP + DMAPP <=> PPi + H+ + Isopentenyl-ADP  (cytosol_0)
   Genes: kb|g.26006.CDS.1876

long-chain fatty acid activation
1. acyl coenzyme A ligase (rxn09449_c0), EC 6.2.1.3
   ATP + CoA + ocdca => PPi + AMP + H+ + strcoa  (cytosol_0)
   Genes: kb|g.26006.CDS.6570 or kb|g.26006.CDS.5478 or kb|g.26006.CDS.7400 or kb|g.26006.CDS.6860 or kb|g.26006.CDS.4322 or kb|g.26006.CDS.1547 or kb|g.26006.CDS.6630 or kb|g.26006.CDS.1057 or kb|g.26006.CDS.6490 or kb|g.26006.CDS.1611 or kb|g.26006.CDS.4361 or kb|g.26006.CDS.6920 or kb|g.26006.CDS.1843 or kb|g.26006.CDS.6545 or kb|g.26006.CDS.2173 or kb|g.26006.CDS.1416 or kb|g.26006.CDS.1628 or kb|g.26006.CDS.6358 or kb|g.26006.CDS.686 or kb|g.26006.CDS.6667
2. acyl coenzyme A ligase (rxn05736_c0), EC 6.2.1.3
   ATP + CoA + Myristic acid => PPi + AMP + H+ + Myristoyl-CoA  (cytosol_0)
   Genes: kb|g.26006.CDS.1611 or kb|g.26006.CDS.4361 or kb|g.26006.CDS.6490 or kb|g.26006.CDS.1057 or kb|g.26006.CDS.6630 or kb|g.26006.CDS.686 or kb|g.26006.CDS.6667 or kb|g.26006.CDS.1416 or kb|g.26006.CDS.1628 or kb|g.26006.CDS.6358 or kb|g.26006.CDS.6545 or kb|g.26006.CDS.1843 or kb|g.26006.CDS.2173 or kb|g.26006.CDS.6920 or kb|g.26006.CDS.6570 or kb|g.26006.CDS.4322 or kb|g.26006.CDS.1547 or kb|g.26006.CDS.6860 or kb|g.26006.CDS.5478 or kb|g.26006.CDS.7400

L-lysine biosynthesis V
1. rxn04658 (rxn04658_c0), EC 1.2.1.-
   NADPH + H+ + N2-Acetyl-L-aminoadipyl-delta-phosphate => NADP + Phosphate + N2-Acetyl-L-aminoadipate semialdehyde  (cytosol_0)
   Genes: kb|g.26006.CDS.7215

Sesquiterpenoid and triterpenoid biosynthesis
1. 2E 6E farnesyl diphosphate lyase 3E 6E alpha farnesene forming (rxn14294_c0), EC 4.2.3.46
   Farnesyldiphosphate <=> PPi + H+ + alpha-Farnesene  (cytosol_0)
   Genes: kb|g.26006.CDS.2868

Carbon fixation pathways in prokaryotes
1. Succinate:(acceptor) oxidoreductase (rxn00288_c0), EC 1.3.99.1
   Fumarate + FADH2 => FAD + Succinate + H+  (cytosol_0)
   Genes: (kb|g.26006.CDS.4936) and (kb|g.26006.CDS.637)

arsenic detoxification (mammals)
1. arsenite transporter via uniport (rxn05507_c0)
   Arsenite [cytosol_0] <=> Arsenite [extracellular_0]
   Genes: kb|g.26006.CDS.3678 or kb|g.26006.CDS.230

Aminobenzoate degradation
1. 4-Nitrophenyl phosphate phosphohydrolase (rxn02166_c0), EC 3.1.3.1, 3.1.3.2, 3.1.3.41
   H2O + 4-Nitrophenyl phosphate => Phosphate + PNP  (cytosol_0)
   Genes: kb|g.26006.CDS.5087 or kb|g.26006.CDS.280 or kb|g.26006.CDS.5470 or kb|g.26006.CDS.7879 or kb|g.26006.CDS.4144 or kb|g.26006.CDS.4051 or kb|g.26006.CDS.7479 or kb|g.26006.CDS.5893 or kb|g.26006.CDS.7883 or kb|g.26006.CDS.7982 or kb|g.26006.CDS.2112 or kb|g.26006.CDS.3919 or kb|g.26006.CDS.4864 or kb|g.26006.CDS.1830 or kb|g.26006.CDS.1270 or kb|g.26006.CDS.2300 or kb|g.26006.CDS.2757 or kb|g.26006.CDS.4835 or kb|g.26006.CDS.5223 or kb|g.26006.CDS.5031 or kb|g.26006.CDS.4742 or kb|g.26006.CDS.7015 or kb|g.26006.CDS.1986 or kb|g.26006.CDS.4373 or kb|g.26006.CDS.6597 or kb|g.26006.CDS.1530 or kb|g.26006.CDS.3539 or kb|g.26006.CDS.1047 or kb|g.26006.CDS.8125 or kb|g.26006.CDS.2738 or kb|g.26006.CDS.4254 or kb|g.26006.CDS.204 or kb|g.26006.CDS.2996 or kb|g.26006.CDS.259

superpathway of histidine, purine, and pyrimidine biosynthesis
1. S dihydroorotate quinone oxidoreductase (rxn08335_c0), EC 1.3.3.1, 1.3.5.2
   S-Dihydroorotate + Ubiquinone-8 => Orotate + Ubiquinol-8  (cytosol_0)
   Genes: kb|g.26006.CDS.7200

sedoheptulose bisphosphate bypass
1. ATP:Sedoheptulose 7-phosphate 1-phosphotransferase (rxn01343_c0), EC 2.7.1.11
   ATP + Sedoheptulose7-phosphate <=> ADP + H+ + Sedoheptulose 1,7-bisphosphate  (cytosol_0)
   Genes: kb|g.26006.CDS.6831

Glycosphingolipid biosynthesis - ganglio series
1. D Galactosyl N acetyl D galactosaminyl N acetylneuraminyl D galactosyl D glucosylceramide galactohydrolase (rxn11612_c0), EC 3.2.1.23
   H2O + GM1 <=> Galactose + GM2  (cytosol_0)
   Genes: kb|g.26006.CDS.6499

L-cysteine degradation III
1. 3-mercaptopyruvate:cyanide sulfurtransferase (rxn02230_c0), EC 2.8.1.2
   HCN + Mercaptopyruvate <=> Pyruvate + H+ + Thiocyanate  (cytosol_0)
   Genes: kb|g.26006.CDS.2141

pentose phosphate pathway (oxidative branch) I
1. D glucose 6 phosphate NADP 1 oxidoreductase (rxn00604_c0), EC 1.1.1.363, 1.1.1.49
   NADP + D-glucose-6-phosphate <=> NADPH + H+ + 6-phospho-D-glucono-1-5-lactone  (cytosol_0)
   Genes: kb|g.26006.CDS.3405

2'-deoxymugineic acid phytosiderophore biosynthesis
1. S adenosyl L methionine S adenosyl L methionine 3 amino 3 carboxypropyltransferase (rxn00055_c0), EC 2.5.1.43
   3 S-Adenosyl-L-methionine <=> 4 H+ + 3 5-Methylthioadenosine + Nicotianamine  (cytosol_0)
   Genes: kb|g.26006.CDS.3502 or kb|g.26006.CDS.5426

D-arabinose degradation II
1. D arabinose aldose ketose isomerase (rxn01152_c0), EC 5.3.1.3
   D-Ribulose => D-Arabinose  (cytosol_0)
   Genes: unknown gene

L-isoleucine degradation I
1. S 3 methyl 2 oxopentanoate NAD 2 oxidoreductase CoA methylbutanoylating (rxn02269_c0), EC 1.2.1.-, 1.2.1.25
   CoA + NAD + 3MOP => NADH + CO2 + 2-Methylbutyryl-CoA  (cytosol_0)
   Genes: unknown gene

L-leucine degradation I
1. 4 methyl 2 oxopentanoate NAD oxidoreductase CoA mehtylpropanoylating (rxn01207_c0), EC 1.2.1.25
   CoA + 4MOP + NAD => CO2 + Isovaleryl-CoA + NADH  (cytosol_0)
   Genes: unknown gene